# Oxidative phosphorylation - Polaribacter sp. BM10
KEGG pathway pola00190
Organism: Polaribacter sp. BM10 (Prokaryotes > Bacteria > Bacteroidota > Polaribacter)
Projected from a reference pathway through KEGG orthologs, so not all of it need apply to this organism.
Class: Metabolism > Energy metabolism

Reactions:
  Succinate + Quinone => Fumarate + Hydroquinone. Quinone + Succinate <=> Hydroquinone + Fumarate (R02164, EC 1.3.5.1). Catalysed by succinate dehydrogenase flavoprotein subunit: sdhA (BXQ17_10450); succinate dehydrogenase iron-sulfur subunit: BXQ17_10445; succinate dehydrogenase cytochrome b subunit: BXQ17_10455.

Other genes on the map:
  BXQ17_06140: FAD-dependent oxidoreductase [K03885; EC 1.6.5.9]
  BXQ17_11435: protoheme IX farnesyltransferase [K02257; EC 2.5.1.141]
  BXQ17_11450: cytochrome C oxidase subunit IV [K02277; EC 7.1.1.9]
  BXQ17_11440: cytochrome oxidase subunit III [K02276; EC 7.1.1.9]
  BXQ17_11445: cytochrome oxidase subunit III [K02276; EC 7.1.1.9]
  BXQ17_08600: cytochrome c oxidase subunit I [K02274; EC 7.1.1.9]
  BXQ17_08605: cytochrome C oxidase subunit II [K02275; EC 7.1.1.9]
  BXQ17_11580: heme A synthase [K02259; EC 1.17.99.9]
  BXQ17_07805: cytochrome C oxidase Cbb3 [K15862; EC 7.1.1.9]
  BXQ17_07800: cytochrome C oxidase subunit IV [K00407]
  BXQ17_07795: cytochrome C oxidase subunit III [K00406]
  BXQ17_09230: cytochrome ubiquinol oxidase subunit I [K00425; EC 7.1.1.7]
  BXQ17_09225: cytochrome d ubiquinol oxidase subunit II [K00426; EC 7.1.1.7]
  BXQ17_11160: F0F1 ATP synthase subunit alpha [K02111; EC 7.1.2.2, 7.2.2.1]
  BXQ17_08950: F0F1 ATP synthase subunit beta [K02112; EC 7.1.2.2, 7.2.2.1]
  BXQ17_11165: ATP synthase F1 subunit gamma [K02115]
  BXQ17_11155: ATP synthase F1 subunit delta [K02113]
  BXQ17_08945: hypothetical protein [K02114]
  BXQ17_11140: ATP synthase F0 subunit A [K02108]
  BXQ17_11150: ATP synthase F0 subunit B [K02109]
  BXQ17_11145: ATP synthase F0 subunit C [K02110]
  BXQ17_13490: inorganic pyrophosphatase [K01507; EC 3.6.1.1]
  BXQ17_05305: polyphosphate kinase 2 [K22468; EC 2.7.4.34]
  BXQ17_05300: polyphosphate kinase 2 [K22468; EC 2.7.4.34]

Modules complete in this genome:
  Cytochrome c oxidase, cbb3-type (M00156)
  Cytochrome c oxidase, prokaryotes (M00155)
  F-type ATPase, prokaryotes and chloroplasts (M00157)
